Homologous recombination - Yersinia ruckeri Big Creek 74 (serotype O2)
KEGG pathway yrb03440
Organism: Yersinia ruckeri Big Creek 74 (serotype O2) (Prokaryotes > Bacteria > Enterobacteria > Yersinia)
Projected from a reference pathway through KEGG orthologs, so not all of it need apply to this organism.
Class: Genetic Information Processing > Replication and repair

Genes
UGYR_07055: ssDNA exonuclease RecJ [K07462; EC 3.1.-.-]
UGYR_08385: single-stranded DNA-binding protein [K03111]
recF (UGYR_10375): recombination protein F [K03629]
recO (UGYR_06080): DNA repair protein RecO [K03584]
recR (UGYR_14715): recombination protein RecR [K06187]
recA (UGYR_13925): recombinase [K03553]
UGYR_10085: DNA polymerase I [K02335; EC 2.7.7.7]
ruvA (UGYR_00990): ATP-dependent DNA helicase RuvA [K03550]
ruvB (UGYR_00995): ATP-dependent DNA helicase RuvB [K03551; EC 5.6.2.4]
ruvC (UGYR_00985): Holliday junction resolvase [K01159; EC 3.1.21.10]
UGYR_10010: ATP-dependent DNA helicase RecG [K03655; EC 5.6.2.4]
recB (UGYR_06835): exonuclease V subunit beta [K03582; EC 3.1.11.5]
recC (UGYR_06845): exonuclease V subunit gamma [K03583; EC 3.1.11.5]
recD (UGYR_06830): exonuclease V subunit alpha [K03581; EC 3.1.11.5]
dnaE (UGYR_06630): DNA polymerase III subunit alpha [K02337; EC 2.7.7.7]
UGYR_10370: DNA polymerase III subunit beta [K02338; EC 2.7.7.7]
UGYR_14705: DNA polymerase III subunits gamma and tau [K02343; EC 2.7.7.7]
holA (UGYR_15180): DNA polymerase III subunit delta [K02340; EC 2.7.7.7]
UGYR_00305: DNA polymerase III subunit delta' [K02341; EC 2.7.7.7]
UGYR_14130: DNA polymerase III subunit epsilon [K02342; EC 2.7.7.7]
UGYR_02965: DNA polymerase III subunit theta [K02345; EC 2.7.7.7]
UGYR_12240: DNA polymerase III subunit chi [K02339; EC 2.7.7.7]
UGYR_12715: DNA polymerase III subunit psi [K02344; EC 2.7.7.7]
UGYR_09690: primosome assembly protein PriA [K04066; EC 5.6.2.4]
UGYR_11855: primosomal replication protein N [K02686]
UGYR_14665: prephenate dehydrogenase [K04067]
